# Tyrosine metabolism - Alteromonas sp. CI.11.F.A3
KEGG pathway altf00350
Organism: Alteromonas sp. CI.11.F.A3 (Prokaryotes > Bacteria > other Gammaproteobacteria > Alteromonas)
Derived from the reference map by orthology, which does not show that the pathway is active here.
Only part of this genome's gene assignments is listed here.
Class: Metabolism > Amino acid metabolism

Reactions
- 4-Maleylacetoacetate <=> 4-Fumarylacetoacetate (R03181, EC 5.2.1.2). Catalysed by maleylacetoacetate isomerase: maiA (R1T43_15390).
- 3,4-Dihydroxyphenylethyleneglycol <=> 3,4-Dihydroxymandelaldehyde. 3,4-Dihydroxyphenylethyleneglycol + NAD+ <=> 3,4-Dihydroxymandelaldehyde + NADH + H+ (R04880, EC 1.1.1.1). Catalysed by S-(hydroxymethyl)glutathione dehydrogenase / alcohol dehydrogenase: R1T43_05200.
